# Cardiolipin Biosynthesis CL(i-13:0/19:0/i-19:0/a-21:0) (SMP0245612, PW247368)

Organism: Homo sapiens
Category: Metabolite Pathway / Metabolic

## Reactions among these elements
1. Dihydroxyacetone phosphate + NADH => Glycerol 3-phosphate + NAD; catalysed by Glycerol-3-phosphate dehydrogenase [NAD(+)], cytoplasmic (GPD1)
2. Isotridecanoyl-CoA + Glycerol 3-phosphate => Coenzyme A + LysoPA(i-13:0/0:0); catalysed by Glycerol-3-phosphate acyltransferase (GPAM)

## Proteins
Glycerol-3-phosphate dehydrogenase [NAD(+)], cytoplasmic (GPD1, P21695); 1-Acyl-sn-glycerol-3-phosphate acyltransferase epsilon (AGPAT5, Q9NUQ2); Phosphatidate cytidylyltransferase 2 (CDS2, O95674); CDP-diacylglycerol--glycerol-3-phosphate 3-phosphatidyltransferase, mitochondrial (PGS1, Q32NB8); Phosphatidylglycerophosphatase and protein-tyrosine phosphatase 1 (PTPMT1, Q8WUK0); Cardiolipin synthase (CRLS1, Q9UJA2); Glycerol-3-phosphate acyltransferase

## Genes in the diagram
GPAM

## Metabolites
CDP-DG(i-19:0/a-21:0); Coenzyme A; Cytidine monophosphate; Cytidine triphosphate; Dihydroxyacetone phosphate; Glycerol 3-phosphate; Hydrogen Ion; Isotridecanoyl-CoA; LysoPA(i-13:0/0:0); NAD; NADH; Nonadecanoyl-CoA; PG(16:0/16:0); Phosphate; Pyrophosphate; Water

## Description
Cardiolipin (CL) is an important component of the inner mitochondrial membrane where it constitutes about 20% of the total lipid composition. It is essential for the optimal function of numerous enzymes that are involved in mitochondrial energy metabolism (Wikipedia). Cardiolipin biosynthesis occurs mainly in the mitochondria, but there also exists an alternative synthesis route for CDP-diacylglycerol that takes place in the endoplasmic reticulum. This second route may supplement this pathway. All membrane-localized enzymes are coloured dark green in the image. First, dihydroxyacetone phosphate (or glycerone phosphate) from glycolysis is used by the cytosolic enzyme glycerol-3-phosphate dehydrogenase [NAD(+)] to synthesize sn-glycerol 3-phosphate. Second, the mitochondrial outer membrane enzyme glycerol-3-phosphate acyltransferase esterifies an acyl-group to the sn-1 position of sn-glycerol 3-phosphate to form 1-acyl-sn-glycerol 3-phosphate (lysophosphatidic acid or LPA). Third, the enzyme 1-acyl-sn-glycerol-3-phosphate acyltransferase converts LPA into phosphatidic acid (PA or 1,2-diacyl-sn-glycerol 3-phosphate) by esterifying an acyl-group to the sn-2 position of the glycerol backbone. PA is then transferred to the inner mitochondrial membrane to continue cardiolipin synthesis. Fourth, magnesium-dependent phosphatidate cytidylyltransferase catalyzes the conversion of PA into CDP-diacylglycerol. Fifth, CDP-diacylglycerol--glycerol-3-phosphate 3-phosphatidyltransferase synthesizes phosphatidylglycerophosphate (PGP). Sixth, phosphatidylglycerophosphatase and protein-tyrosine phosphatase dephosphorylates PGP to form phosphatidylglycerol (PG). Last, cardiolipin synthase catalyzes the synthesis of cardiolipin by transferring a phosphatidyl group from a second CDP-diacylglycerol to PG. It requires a divalent metal cation cofactor.

## References
PMID 16678169, PMID 21173190, PMID 22409430, PMID 18238778, PMID 16460752, PMID 24549054, PMID 7772607, PMID 14702039, PMID 17974005